Cardiolipin Biosynthesis CL(20:3(11Z,14Z,17Z)/22:6(4Z,7Z,10Z,13Z,16Z,19Z)/20:3(11Z,14Z,17Z)/20:2(11Z,14Z)) (SMP0343580)

Organism: Mus musculus
Category: Metabolite Pathway / Metabolic

Reactions among these elements
1. Dihydroxyacetone phosphate + NADH => Glycerol 3-phosphate + NAD; catalyst: Glycerol-3-phosphate dehydrogenase [NAD(+)], cytoplasmic (Gpd1)

Proteins
Glycerol-3-phosphate dehydrogenase [NAD(+)], cytoplasmic (Gpd1, P13707); Glycerol-3-phosphate dehydrogenase [NAD(+)], cytoplasmic (Gpd1, Q5DTS5); 1-Acyl-sn-glycerol-3-phosphate acyltransferase epsilon (Agpat5, Q9D1E8); 1-acyl-sn-glycerol-3-phosphate acyltransferase epsilon (Agpat5, Q8CGN6); Phosphatidate cytidylyltransferase 2 (Cds2, Q99L43); Phosphatidate cytidylyltransferase 2 (Cds2, Q6NSU1); CDP-diacylglycerol--glycerol-3-phosphate 3-phosphatidyltransferase, mitochondrial (Pgs1, Q8BHF7); CDP-diacylglycerol--glycerol-3-phosphate 3-phosphatidyltransferase, mitochondrial (Pgs1, Q8R4R7); Phosphatidylglycerophosphatase and protein-tyrosine phosphatase 1 (Ptpmt1, Q66GT5); Phosphatidylglycerophosphatase and protein-tyrosine phosphatase 1 (Ptpmt1, Q9D622); Glycerol-3-phosphate acyltransferase; Cardiolipin synthase

Genes in the diagram
Gpam, Crls1

Metabolites
Coenzyme A; Cytidine monophosphate; Cytidine triphosphate; Dihydroxyacetone phosphate; Docosahexaenoyl-CoA; Eicosatrienoyl-CoA; Glycerol 3-phosphate; Hydrogen Ion; NAD; NADH; PG(16:0/16:0); Phosphate; Pyrophosphate; Water

Summary
Cardiolipin (CL) is an important component of the inner mitochondrial membrane where it constitutes about 20% of the total lipid composition. It is essential for the optimal function of numerous enzymes that are involved in mitochondrial energy metabolism (Wikipedia). Cardiolipin biosynthesis occurs mainly in the mitochondria, but there also exists an alternative synthesis route for CDP-diacylglycerol that takes place in the endoplasmic reticulum. This second route may supplement this pathway. All membrane-localized enzymes are coloured dark green in the image. First, dihydroxyacetone phosphate (or glycerone phosphate) from glycolysis is used by the cytosolic enzyme glycerol-3-phosphate dehydrogenase [NAD(+)] to synthesize sn-glycerol 3-phosphate. Second, the mitochondrial outer membrane enzyme glycerol-3-phosphate acyltransferase esterifies an acyl-group to the sn-1 position of sn-glycerol 3-phosphate to form 1-acyl-sn-glycerol 3-phosphate (lysophosphatidic acid or LPA). Third, the enzyme 1-acyl-sn-glycerol-3-phosphate acyltransferase converts LPA into phosphatidic acid (PA or 1,2-diacyl-sn-glycerol 3-phosphate) by esterifying an acyl-group to the sn-2 position of the glycerol backbone. PA is then transferred to the inner mitochondrial membrane to continue cardiolipin synthesis. Fourth, magnesium-dependent phosphatidate cytidylyltransferase catalyzes the conversion of PA into CDP-diacylglycerol. Fifth, CDP-diacylglycerol--glycerol-3-phosphate 3-phosphatidyltransferase synthesizes phosphatidylglycerophosphate (PGP). Sixth, phosphatidylglycerophosphatase and protein-tyrosine phosphatase dephosphorylates PGP to form phosphatidylglycerol (PG). Last, cardiolipin synthase catalyzes the synthesis of cardiolipin by transferring a phosphatidyl group from a second CDP-diacylglycerol to PG. It requires a divalent metal cation cofactor.

References
PMID 3027100, PMID 3755721, PMID 3015943, PMID 1721057, PMID 16682971, PMID 16141072